ARGSYN-SUCC-PWY in an organism or community that the file does not name
Subsystem of agita_genomic (mishakula-group/Dechloromonas_agitata_GSM), a genome-scale metabolic model of an organism or community that the file does not name. It holds 5 reactions and 5 genes.

- H2O-c0 + 2 ATP-c0 + L-Glutamine-c0 + H2CO3-c0 → Phosphate-c0 + 2 H+-c0 + 2 ADP-c0 + L-Glutamate-c0 + Carbamoylphosphate-c0 in the cytosol. hydrogen-carbonate:L-glutamine amido-ligase (ADP-forming, carbamate-phosphorylating) (EC 6.3.5.5, 2.7.2.9), encoded by NZ_KI912532_1_33370_30170 and NZ_KI912532_1_34528_33422.
- 2-Oxoglutarate-c0 + N2-Succinyl-L-ornithine-c0 ⇌ L-Glutamate-c0 + N-Succinyl-L-glutamate 5-semialdehyde-c0 in the cytosol. N2-succinyl-L-ornithine:2-oxoglutarate 5-aminotransferase (EC 2.6.1.81), encoded by NZ_KI912532_1_2079638_2080795.
- ATP-c0 + L-Aspartate-c0 + Citrulline-c0 → PPi-c0 + 2 H+-c0 + AMP-c0 + L-Argininosuccinate-c0 in the cytosol. L-Citrulline:L-aspartate ligase (AMP-forming) (EC 6.3.4.5), encoded by NZ_KI912532_1_2081739_2082914.
- L-Argininosuccinate-c0 ⇌ Fumarate-c0 + L-Arginine-c0 in the cytosol. 2-(Nomega-L-arginino)succinate arginine-lyase (fumarate-forming) (EC 4.3.2.1), encoded by NZ_KI912532_1_1426874_1425516.
- NH3-c0 + 2 ATP-c0 + H2CO3-c0 → Phosphate-c0 + 2 H+-c0 + 2 ADP-c0 + Carbamoylphosphate-c0 in the cytosol. R07641 (EC 6.3.5.5, 2.7.2.9), encoded by NZ_KI912532_1_33370_30170 and NZ_KI912532_1_34528_33422.